BIFIDOSHUNT2 in an organism or community that the file does not name
Subsystem of B_producta (DriesClose/Validation-PaRMMoSaHN), a genome-scale metabolic model of an organism or community that the file does not name. It holds 38 reactions and 15 genes.

1. ATP:D-glucose 6-phosphotransferase, EC 2.7.1.1, 2.7.1.2
   D-Glucose + ATP => H+ + ADP + D-glucose-6-phosphate  (cytosol)
   Genes: OCPOBL_00040 or OCPOBL_02520
   KEGG R00299; MetaNetX MNXR100612

2. D-glucose-6-phosphate aldose-ketose-isomerase, EC 5.3.1.9
   D-glucose-6-phosphate <=> D-fructose-6-phosphate  (cytosol)
   Genes: OCPOBL_16605 or OCPOBL_20340
   KEGG R00771; MetaNetX MNXR106678

3. D-Fructose 6-phosphate:D-glyceraldehyde-3-phosphate glycolaldehyde transferase, EC 2.2.1.1
   D-fructose-6-phosphate + Glyceraldehyde3-phosphate <=> D-Xylulose5-phosphate + D-Erythrose4-phosphate  (cytosol)
   KEGG R01067; MetaNetX MNXR106812

4. D-Ribulose-5-phosphate 3-epimerase, EC 5.1.3.1
   D-Ribulose5-phosphate <=> D-Xylulose5-phosphate  (cytosol)
   Genes: OCPOBL_02120
   KEGG R01529; MetaNetX MNXR104083

5. D-Xylulose 5-phosphate D-glyceraldehyde-3-phosphate-lyase (adding phosphate; acetyl-phosphate-forming), EC 4.1.2.9
   Phosphate + D-Xylulose5-phosphate => H2O + Acetylphosphate + Glyceraldehyde3-phosphate  (cytosol)
   KEGG R01621; MetaNetX MNXR107093

6. D-Glyceraldehyde-3-phosphate:NAD+ oxidoreductase(phosphorylating), EC 1.2.1.12
   Phosphate + NAD + Glyceraldehyde3-phosphate <=> H+ + NADH + 1,3-Bisphospho-D-glycerate  (cytosol)
   Genes: OCPOBL_03755
   KEGG R01061; MetaNetX MNXR100040

7. ATP:3-phospho-D-glycerate 1-phosphotransferase, EC 2.7.2.3
   ATP + 3-Phosphoglycerate <=> ADP + 1,3-Bisphospho-D-glycerate  (cytosol)
   Genes: OCPOBL_03760
   KEGG R01512; MetaNetX MNXR102538

8. Sedoheptulose-7-phosphate:D-glyceraldehyde-3-phosphate glycolaldehyde transferase, EC 2.2.1.1
   Glyceraldehyde3-phosphate + Sedoheptulose7-phosphate <=> ribose-5-phosphate + D-Xylulose5-phosphate  (cytosol)
   MetaNetX MNXR107105

9. D-ribose-5-phosphate aldose-ketose-isomerase, EC 5.3.1.6
   ribose-5-phosphate <=> D-Ribulose5-phosphate  (cytosol)
   Genes: OCPOBL_14460
   MetaNetX MNXR106809

10. D-ribose-5-phosphate aldose-ketose-isomerase, EC 5.3.1.6
   alpha-D-Ribose 5-phosphate <=> D-Ribulose5-phosphate  (cytosol)
   Genes: OCPOBL_14460

11. sedoheptulose-7-phosphate:D-glyceraldehyde-3-phosphate glycolaldehydetransferase, EC 2.2.1.1
   ribose-5-phosphate + Aminofructose 6-phosphate <=> Sedoheptulose7-phosphate + Iminoerythrose 4-phosphate  (cytosol)
   MetaNetX MNXR110376

12. sedoheptulose-7-phosphate:D-glyceraldehyde-3-phosphate glyceronetransferase, EC 2.2.1.2
   Glyceraldehyde3-phosphate + Sedoheptulose7-phosphate <=> D-fructose-6-phosphate + D-Erythrose4-phosphate  (cytosol)
   Genes: OCPOBL_22925
   KEGG R08575; MetaNetX MNXR112107

13. beta-D-Glucose 6-phosphate ketol-isomerase, EC 5.3.1.9
   beta-D-Glucose 6-phosphate <=> D-fructose-6-phosphate  (cytosol)
   Genes: OCPOBL_16605 or OCPOBL_20340

14. beta-D-Fructose 6-phosphate:D-glyceraldehyde-3-phosphate glycolaldehyde transferase, EC 2.2.1.1
   Glyceraldehyde3-phosphate + 6-O-phosphonato-beta-D-fructofuranose <=> D-Xylulose5-phosphate + D-Erythrose4-phosphate  (cytosol)

15. D-xylulose-5-phosphate:thiamin diphosphate glycolaldehydetransferase, EC 2.2.1.1
   TPP + D-Xylulose5-phosphate <=> Glyceraldehyde3-phosphate + 2-(1,2-Dihydroxyethyl)-TPP  (cytosol)
   KEGG R06861; MetaNetX MNXR110598

16. Sedoheptulose-7-phosphate:D-glyceraldehyde-3-phosphate glycolaldehyde transferase, EC 2.2.1.1
   Glyceraldehyde3-phosphate + Sedoheptulose7-phosphate <=> D-Xylulose5-phosphate + alpha-D-Ribose 5-phosphate  (cytosol)

17. sedoheptulose-7-phosphate:D-glyceraldehyde-3-phosphate glycolaldehydetransferase, EC 2.2.1.1
   Aminofructose 6-phosphate + alpha-D-Ribose 5-phosphate <=> Sedoheptulose7-phosphate + Iminoerythrose 4-phosphate  (cytosol)

18. D-Sedoheptulose-7-phosphate:thiamin diphosphate glycolaldehydetransferase, EC 2.2.1.1
   TPP + Sedoheptulose7-phosphate <=> ribose-5-phosphate + 2-(1,2-Dihydroxyethyl)-TPP  (cytosol)
   MetaNetX MNXR110600

19. D-Sedoheptulose-7-phosphate:thiamin diphosphate glycolaldehydetransferase, EC 2.2.1.1
   TPP + Sedoheptulose7-phosphate <=> 2-(1,2-Dihydroxyethyl)-TPP + alpha-D-Ribose 5-phosphate  (cytosol)

20. ATP:acetate phosphotransferase, EC 2.7.2.1
   ATP + Acetate <=> ADP + Acetylphosphate  (cytosol)
   Genes: OCPOBL_05090
   KEGG R00315; MetaNetX MNXR95269

21. alpha-D-Glucose 6-phosphate ketol-isomerase, EC 5.3.1.9
   D-glucose-6-phosphate <=> beta-D-Glucose 6-phosphate  (cytosol)
   Genes: OCPOBL_16605 or OCPOBL_20340

22. 2-phospho-D-glycerate hydro-lyase (phosphoenolpyruvate-forming), EC 4.2.1.11
   2-Phospho-D-glycerate <=> H2O + Phosphoenolpyruvate  (cytosol)
   Genes: OCPOBL_03835
   KEGG R00658; MetaNetX MNXR97932

23. ATP:pyruvate 2-O-phosphotransferase, EC 2.7.1.40
   H+ + ADP + Phosphoenolpyruvate => Pyruvate + ATP  (cytosol)
   Genes: OCPOBL_28815
   KEGG R00200; MetaNetX MNXR103371

24. (S)-Lactate:NAD+ oxidoreductase, EC 1.1.1.27
   NAD + L-Lactate <=> H+ + Pyruvate + NADH  (cytosol)
   Genes: OCPOBL_23120 or OCPOBL_24750
   KEGG R00703; MetaNetX MNXR101040

25. GTP:pyruvate 2-O-phosphotransferase, EC 2.7.1.40
   H+ + Phosphoenolpyruvate + GDP => Pyruvate + GTP  (cytosol)
   Genes: OCPOBL_28815
   KEGG R00430; MetaNetX MNXR100460

26. CTP:pyruvate 2-O-phosphotransferase, EC 2.7.1.40
   H+ + Phosphoenolpyruvate + CDP => Pyruvate + CTP  (cytosol)
   Genes: OCPOBL_28815
   KEGG R00572; MetaNetX MNXR103373

27. UTP:pyruvate 2-O-phosphotransferase, EC 2.7.1.40
   H+ + UDP + Phosphoenolpyruvate => Pyruvate + UTP  (cytosol)
   Genes: OCPOBL_28815
   KEGG R00659; MetaNetX MNXR103372

28. ITP:pyruvate 2-O-phosphotransferase, EC 2.7.1.40
   H+ + Phosphoenolpyruvate + IDP => Pyruvate + ITP  (cytosol)
   Genes: OCPOBL_28815
   KEGG R00724; MetaNetX MNXR103374

29. dATP:pyruvate 2-O-phosphotransferase, EC 2.7.1.40
   H+ + Phosphoenolpyruvate + dADP => Pyruvate + dATP  (cytosol)
   Genes: OCPOBL_28815
   KEGG R01138; MetaNetX MNXR97145

30. dGTP:pyruvate 2-O-phosphotransferase, EC 2.7.1.40
   H+ + Phosphoenolpyruvate + dGDP => Pyruvate + dGTP  (cytosol)
   Genes: OCPOBL_28815
   KEGG R01858; MetaNetX MNXR95613

31. NTP:pyruvate O2-phosphotransferase, EC 2.7.1.40
   H+ + Phosphoenolpyruvate + NDP => Pyruvate + NTP  (cytosol)
   Genes: OCPOBL_28815
   KEGG R02320; MetaNetX MNXR107441

32. 2,3-bisphospho-D-glycerate 2-phosphohydrolase, EC 5.4.2.11, 3.1.3.13
   H2O + DPG => Phosphate + 2 H+ + 3-Phosphoglycerate  (cytosol)

33. 2-Phospho-D-glycerate 2,3-phosphomutase, EC 5.4.2.12
   2-Phospho-D-glycerate <=> 3-Phosphoglycerate  (cytosol)
   Genes: OCPOBL_03795
   KEGG R01518; MetaNetX MNXR102547

34. ATP:beta-D-glucose 6-phosphotransferase, EC 2.7.1.1, 2.7.1.2
   beta-D-Glucose + ATP => H+ + ADP + beta-D-Glucose 6-phosphate  (cytosol)
   Genes: OCPOBL_00040 or OCPOBL_02520
   KEGG R01600; MetaNetX MNXR107081

35. 3-Mercaptolactate:NAD+ oxidoreductase, EC 1.1.1.27
   NAD + 3-Mercaptolactate <=> H+ + NADH + Mercaptopyruvate  (cytosol)
   Genes: OCPOBL_23120 or OCPOBL_24750
   KEGG R03104; MetaNetX MNXR107949

36. 3-Phospho-D-erythronate hydro-lyase, EC 4.2.1.11
   3-Phospho-D-erythronate <=> H2O + Phosphoenol-4-deoxy-3-tetrulosonate  (cytosol)
   Genes: OCPOBL_03835
   KEGG R04206; MetaNetX MNXR108733

37. ATP:alpha-D-glucose 6-phosphotransferase, EC 2.7.1.1, 2.7.1.2
   ATP + ALPHA-D-GLUCOSE => H+ + ADP + 6-O-phosphonato-alpha-D-glucopyranose  (cytosol)
   Genes: OCPOBL_00040 or OCPOBL_02520

38. alpha-D-Glucose 6-phosphate ketol-isomerase, EC 5.3.1.9
   6-O-phosphonato-alpha-D-glucopyranose <=> 6-O-phosphonato-beta-D-fructofuranose  (cytosol)
   Genes: OCPOBL_16605 or OCPOBL_20340

Genes: OCPOBL_28815, OCPOBL_00040, OCPOBL_02520, OCPOBL_05090, OCPOBL_03835, OCPOBL_23120, OCPOBL_24750, OCPOBL_16605, OCPOBL_20340, OCPOBL_14460, OCPOBL_03755, OCPOBL_03760, OCPOBL_03795, OCPOBL_02120, OCPOBL_22925